AGORA2 Acinetobacter pittii CIP 70 29: Naphthalene degradation
Organism: Acinetobacter pittii CIP 70 29
5 reactions and 5 genes.

1. salicylate,NADH:oxygen oxidoreductase (HSNOOX), EC 1.14.13.1
   4-Hydroxymethylsalicylate + 2 H+ + NADH + O2 -> 4-Hydroxymethylcatechol + CO2 + H2O + NAD+  (cytosol)
   Genes: F928_RS09975 or F928_RS18150

2. salicylate,NADH:oxygen oxidoreductase (MCREAOOX), EC 1.14.13.1
   2 H+ + m-Cresotic acid + NADH + O2 -> 4-Methylcatechol + CO2 + H2O + NAD+  (cytosol)
   Genes: F928_RS09975 or F928_RS18150

3. Spore photoproduct lyase (EC 4.1.99.-) (NP2MSUCCS)
   2-Methylnaphthalene + Fumarate -> Naphthyl-2-methyl-succinic acid  (cytosol)
   Genes: WP_005070969.1 or WP_002119278.1

4. Acetyl-CoA:acetoacetyl-CoA transferase, alpha subunit (EC 2.8.3.8) (SNCOAT), EC 2.8.3.-
   Naphthyl-2-methyl-succinic acid + Succinyl-CoA <-> Naphthyl-2-methyl-succinyl-CoA + Succinate  (cytosol)
   Genes: unknown gene and F928_RS13150

5. salicylate,NADH:oxygen oxidoreductase (SNOOX), EC 1.14.13.1
   3-Methylsalicylate + 2 H+ + NADH + O2 -> 3-Methylcatechol + CO2 + H2O + NAD+  (cytosol)
   Genes: F928_RS09975 or F928_RS18150